NUCLEOTIDE METABOLISM in an organism or community that the file does not name
Subsystem of AUG15_reduced_model_CF_ZeLa_P6_Bio146 (LewisLabUCSD/iCHO3K), a genome-scale metabolic model of an organism or community that the file does not name. It holds 173 reactions and 162 genes.

reaction | equation | compartment | EC | gene rule | PMID
adenylate kinase | atp c10h12n5o13p3 + amp c10h12n5o7p ⇌ 2 adp c10h12n5o10p2 | cytosol | 2.7.4.3 | Cmpk1 or Ak1 or Ak5 or Ak7 or Ak8 or Ak9 or LOC100774576 | -
adenylate kinase, mitochondrial | atp c10h12n5o13p3 + amp c10h12n5o7p ⇌ 2 adp c10h12n5o10p2 | mitochondrion | 2.7.4.3 | Ak2 or Ak3 or LOC100774512 or Ak4 | -
adentylate kinase (GTP) | gtp c10h12n5o14p3 + amp c10h12n5o7p ⇌ adp c10h12n5o10p2 + gdp c10h12n5o11p2 | mitochondrion | 2.7.4.10, 2.7.4.4 | Ak3 | -
adenylate cyclase | atp c10h12n5o13p3 → diphosphate + camp c10h11n5o6p | cytosol | 4.6.1.1 | Adcy1 or Adcy2 or Adcy3 or Adcy4 or Adcy5 or Adcy6 or Adcy7 or Adcy9 or Adcy10 or LOC113837458 | -
3',5'-cyclic-nucleotide phosphodiesterase | h2o + camp c10h11n5o6p → amp c10h12n5o7p + H+ | cytosol | 3.1.4.17, 3.1.4.53 | Pde1b or Pde2a or Pde10a or Pde7b or Pde4d or Pde8b or LOC100756511 or Pde4a or Pde8a or Pde7a or Pde1a or Pde4c or Pde3a or Pde4b or Pde1c or Pde3b | -
adenosine kinase, nucleus | atp c10h12n5o13p3 + adenosine → H+ + adp c10h12n5o10p2 + amp c10h12n5o7p | nucleus | 2.7.1.20, 2.7.1.74 | Adk | -
ADPribose diphosphatase | h2o + adpribose c15h21n5o14p2 → amp c10h12n5o7p + 2 H+ + alpha-d-ribose 5-phosphate | cytosol | 3.6.1.13 | Nudt5 or Adprm | -
Adenosine monophosphate deaminase | amp c10h12n5o7p + H+ + h2o → ammonium + imp c10h11n4o8p | cytosol | 3.5.4.17, 3.5.4.6 | Ampd2 or Ampd1 or Ampd3 | -
adenylosuccinate synthase | l-aspartate(1-) + gtp c10h12n5o14p3 + imp c10h11n4o8p → 2 H+ + phosphate + gdp c10h12n5o11p2 + n6-(1,2-dicarboxyethyl)-amp | cytosol | 6.3.4.4 | Adss2 or Adss1 | -
adenylosuccinate lyase | n6-(1,2-dicarboxyethyl)-amp → fumarate + amp c10h12n5o7p | cytosol | - | Adsl | -
IMP dehydrogenase | h2o + NAD+ + imp c10h11n4o8p → H+ + NADH + xanthosine 5'-phosphate | cytosol | 1.1.1.205 | Impdh1 or Impdh2 | -
GMP synthase | atp c10h12n5o13p3 + h2o + l-glutamine + xanthosine 5'-phosphate → amp c10h12n5o7p + 2 H+ + diphosphate + l-glutamate(1-) + gmp c10h12n5o8p | cytosol | 6.3.5.2 | Gmps | -
guanylate kinase (GMP:ATP) | atp c10h12n5o13p3 + gmp c10h12n5o8p ⇌ adp c10h12n5o10p2 + gdp c10h12n5o11p2 | cytosol | 2.7.4.8 | Guk1 | -
GMP reductase | 2 H+ + NADPH + gmp c10h12n5o8p → ammonium + NADP+ + imp c10h11n4o8p | cytosol | 1.7.1.7 | Gmpr2 or Gmpr | -
5'-nucleotidase (GMP) | h2o + gmp c10h12n5o8p → phosphate + guanosine | cytosol | 3.1.3.5 | Nt5c2 or Nt5c or Nt5c1b or Nt5c1a or Nt5c3a or Nt5e | -
5'-nucleotidase (XMP) | h2o + xanthosine 5'-phosphate → phosphate + xanthosine | cytosol | 3.1.3.5 | Nt5c2 or Nt5c or Nt5c1b or Nt5c1a or Nt5c3a or Nt5e | -
purine-nucleoside phosphorylase (Xanthosine) | phosphate + xanthosine ⇌ alpha-d-ribose 1-phosphate + xanthine | cytosol | 2.4.2.-, 2.4.2.1 | Pnp | -
purine-nucleoside phosphorylase (Adenosine) | phosphate + adenosine ⇌ adenine + alpha-d-ribose 1-phosphate | cytosol | 2.4.2.1 | Pnp | -
ATP diphosphohydrolase | 2 h2o + atp c10h12n5o13p3 → 2 H+ + 2 phosphate + amp c10h12n5o7p | extracellular space | 3.6.1.5 | Entpd3 or Entpd2 or Entpd5 or Entpd1 or Entpd6 or Entpd3 | -
ATP diphosphohydrolase | h2o + adp c10h12n5o10p2 → H+ + phosphate + amp c10h12n5o7p | extracellular space | 3.1.3, 3.1.3.2, 3.6.1.15 | Entpd3 or Entpd2 or Entpd5 or Entpd1 or Entpd6 or Entpd8 | -
3',5'-bisphosphate nucleotidase | h2o + adenosine 3',5'-bismonophosphate → amp c10h12n5o7p + phosphate | cytosol | 3.1.3.7, 3.1.3.97 | Bpnt1 | -
ATPcytidine 5-phosphotransferase | atp c10h12n5o13p3 + cytidine → H+ + adp c10h12n5o10p2 + cmp c9h12n3o8p | cytosol | 2.7.1.213, 2.7.1.48 | Uck1 or Uck2 | -
cytidylate kinase (CMP) | atp c10h12n5o13p3 + cmp c9h12n3o8p ⇌ adp c10h12n5o10p2 + cdp c9h12n3o11p2 | cytosol | 2.7.4.14, 2.7.4.25 | Cmpk1 or Ak9 or Ak7 or Ak8 | -
cytidylate kinase (CMP,dGTP) | dgtp c10h12n5o13p3 + cmp c9h12n3o8p ⇌ cdp c9h12n3o11p2 + dgdp c10h12n5o10p2 | cytosol | - | Cmpk1 | -
cytidylate kinase (CMP)(GTP) | gtp c10h12n5o14p3 + cmp c9h12n3o8p ⇌ gdp c10h12n5o11p2 + cdp c9h12n3o11p2 | cytosol | - | Cmpk1 or Ak9 or Ak5 or Ak7 or Ak8 | -
cytidylate kinase (dCMP) | ctp c9h12n3o14p3 + dcmp c9h12n3o7p ⇌ cdp c9h12n3o11p2 + dcdp c9h12n3o10p2 | cytosol | - | Cmpk1 | -
cytidylate kinase (CMP,CTP) | ctp c9h12n3o14p3 + cmp c9h12n3o8p ⇌ 2 cdp c9h12n3o11p2 | cytosol | - | Cmpk1 | -
cytidylate kinase (CMP,UTP) | Uridine 5'-triphosphate + cmp c9h12n3o8p ⇌ udp c9h11n2o12p2 + cdp c9h12n3o11p2 | cytosol | - | Cmpk1 | -
cytidylate kinase (CMP,dATP) | datp c10h12n5o12p3 + cmp c9h12n3o8p ⇌ cdp c9h12n3o11p2 + dadp c10h12n5o9p2 | cytosol | - | Cmpk1 | -
cytidylate kinase (CMP,dCTP) | cmp c9h12n3o8p + dctp c9h12n3o13p3 ⇌ cdp c9h12n3o11p2 + dcdp c9h12n3o10p2 | cytosol | - | Cmpk1 | -
Polyribonucleotide Nucleotidyltransferase | 0.18 adp c10h12n5o10p2 + 0.34 gdp c10h12n5o11p2 + 0.18 udp c9h11n2o12p2 + 0.3 cdp c9h12n3o11p2 → phosphate + rna | cytosol | - | Pnpt1 | -
Exodeoxyribonuclease Iii | h2o + rna → 0.18 amp c10h12n5o7p + 0.18 ump c9h11n2o9p + 0.3 cmp c9h12n3o8p + 0.34 gmp c10h12n5o8p | cytosol | - | Rad1 or Rad9a or Trex2 or Trex1 | -
dUTP:cytidine 5-phosphotransferase | cytidine + dutp c9h11n2o14p3 ⇌ H+ + cmp c9h12n3o8p + dudp c9h11n2o11p2 | cytosol | - | Uck1 or Uck2 | -
nucleoside-diphosphatase (dUDP) | h2o + dudp c9h11n2o11p2 → H+ + phosphate + dump c9h11n2o8p | cytosol | 3.6.1.23 | Dtymk | -
thymidylate synthase | 5,10-methylenetetrahydrofolate + dump c9h11n2o8p → 7,8-dihydrofolate + dtmp c10h13n2o8p | cytosol | 2.1.1.45 | Tyms | -
2-deoxynucleoside 5-phosphate N-hydrolase | 2 h2o + dtmp c10h13n2o8p → d-ribitol 5-phosphate + thymine c5h6n2o2 | cytosol | - | Dnph1 | -
dTMP kinase | atp c10h12n5o13p3 + dtmp c10h13n2o8p ⇌ adp c10h12n5o10p2 + dtdp c10h13n2o11p2 | cytosol | 2.7.4.12, 2.7.4.13, 2.7.4.9 | Dtymk | -
nucleoside-diphosphate kinase (ATP:dTDP) | atp c10h12n5o13p3 + dtdp c10h13n2o11p2 ⇌ adp c10h12n5o10p2 + dttp c10h13n2o14p3 | cytosol | 2.7.4.6 | LOC100765627 or Nme7 or Nme3 or Ak9 | -
dTTP diphosphatase | h2o + dttp c10h13n2o14p3 → H+ + diphosphate + dtmp c10h13n2o8p | cytosol | - | Dctpp1 | -
uridylate kinase (dUMP) | atp c10h12n5o13p3 + dump c9h11n2o8p ⇌ adp c10h12n5o10p2 + dudp c9h11n2o11p2 | cytosol | - | Cmpk1 or Dtymk | -
Nucleoside-diphosphate kinase (ATP:dUDP) | atp c10h12n5o13p3 + dudp c9h11n2o11p2 ⇌ adp c10h12n5o10p2 + dutp c9h11n2o14p3 | cytosol | 2.7.4.6 | LOC100765627 or Nme7 or Nme3 or Ak9 | -
dUTP:uridine 5-phosphotransferase Pyrimidine metabolism EC:2.7.1.48 | dutp c9h11n2o14p3 + uridine ⇌ H+ + ump c9h11n2o9p + dudp c9h11n2o11p2 | cytosol | - | Uck2 or Uck1 or Uckl1 | -
UMP kinase | atp c10h12n5o13p3 + ump c9h11n2o9p ⇌ adp c10h12n5o10p2 + udp c9h11n2o12p2 | cytosol | 2.7.4.14, 2.7.4.22, 2.7.4.4 | Cmpk1 | -
cytidylate kinase (dCMP,UTP) | Uridine 5'-triphosphate + dcmp c9h12n3o7p ⇌ udp c9h11n2o12p2 + dcdp c9h12n3o10p2 | cytosol | - | Cmpk1 | -
cytidylate kinase (dCMP,dGTP) | dgtp c10h12n5o13p3 + dcmp c9h12n3o7p ⇌ dgdp c10h12n5o10p2 + dcdp c9h12n3o10p2 | cytosol | - | Cmpk1 | -
cytidylate kinase (dCMP,dCTP) | dctp c9h12n3o13p3 + dcmp c9h12n3o7p ⇌ 2 dcdp c9h12n3o10p2 | cytosol | - | Cmpk1 | -
cytidylate kinase (dCMP,dATP) | datp c10h12n5o12p3 + dcmp c9h12n3o7p ⇌ dadp c10h12n5o9p2 + dcdp c9h12n3o10p2 | cytosol | - | Cmpk1 | -
adenylate kinase (d form) | datp c10h12n5o12p3 + damp c10h12n5o6p ⇌ 2 dadp c10h12n5o9p2 | cytosol | - | Cmpk1 or Ak5 | -
deoxyadenylate kinase | atp c10h12n5o13p3 + damp c10h12n5o6p ⇌ adp c10h12n5o10p2 + dadp c10h12n5o9p2 | cytosol | - | Cmpk1 or Ak1 or Ak5 or Ak7 or Ak8 or Ak9 | -
deoxyadenylate kinase (GTP) | gtp c10h12n5o14p3 + damp c10h12n5o6p ⇌ gdp c10h12n5o11p2 + dadp c10h12n5o9p2 | cytosol | - | Cmpk1 | -
Nucleoside-diphosphate kinase (ATP:dADP) | atp c10h12n5o13p3 + dadp c10h12n5o9p2 ⇌ adp c10h12n5o10p2 + datp c10h12n5o12p3 | cytosol | 2.7.4.6 | LOC100765627 or Nme7 or Nme3 or Ak9 | -
dATP diphosphatase | h2o + datp c10h12n5o12p3 → H+ + diphosphate + damp c10h12n5o6p | cytosol | - | Dctpp1 | -
2-deoxynucleoside 5-phosphate N-hydrolase | 2 h2o + damp c10h12n5o6p → adenine + d-ribitol 5-phosphate | cytosol | - | Dnph1 | -
5'-nucleotidase (dAMP) | h2o + damp c10h12n5o6p → phosphate + deoxyadenosine | cytosol | 3.1.3.5, 3.1.3.89 | Nt5c2 or Nt5c or Nt5c1b or Nt5c1a or Nt5c3a or Nt5e | -
Deoxyadenosine deaminase | H+ + h2o + deoxyadenosine → ammonium + deoxyinosine | cytosol | 3.5.4.4 | Ada | -
deoxyadenosine kinase | atp c10h12n5o13p3 + deoxyadenosine → H+ + adp c10h12n5o10p2 + damp c10h12n5o6p | cytosol | 2.7.1.145, 2.7.1.74, 2.7.1.76 | Adk | -
UMP kinase (dATP) | datp c10h12n5o12p3 + ump c9h11n2o9p ⇌ udp c9h11n2o12p2 + dadp c10h12n5o9p2 | cytosol | - | Cmpk1 | -
nucleoside-diphosphate kinase (ATP:UDP) | atp c10h12n5o13p3 + udp c9h11n2o12p2 ⇌ adp c10h12n5o10p2 + Uridine 5'-triphosphate | cytosol | 2.7.4.6 | LOC100765627 or Nme7 or Nme3 or Ak9 | -
CTP synthase (NH4) | atp c10h12n5o13p3 + ammonium + Uridine 5'-triphosphate → 2 H+ + phosphate + adp c10h12n5o10p2 + ctp c9h12n3o14p3 | cytosol | 6.3.4.2 | Ctps1 or Ctps2 | -
Dna-Directed Rna Polymerase | 0.18 atp c10h12n5o13p3 + 0.34 gtp c10h12n5o14p3 + 0.3 ctp c9h12n3o14p3 + 0.18 Uridine 5'-triphosphate → diphosphate + rna | cytosol | - | LOC100766101 or Polr3b or Ripor1 or Polr2b or Polr3e or Polr1h or Polr1a or Tut7 or LOC100773010 or Polr2e or Polrmt or Polr2f or Polr2c or LOC100765719 or Polr3g or Papolg or Polr3gl or Polr1b or Polr3f or Tut4 or Polr1e or Polr2d or Polr2k or Polr3a or Tut1 or LOC100765374 or Polr2h or Tent2 or Polr2g or Polr3d or Polr1c or LOC100761930 or Nqo1 or Polr2a or Polr3c or Polr1d or Papolb | -
nucleoside-diphosphate kinase (ATP:CDP) | atp c10h12n5o13p3 + cdp c9h12n3o11p2 ⇌ adp c10h12n5o10p2 + ctp c9h12n3o14p3 | cytosol | 2.7.4.6 | LOC100765627 or Nme7 or Nme3 or Ak9 | -
UMP kinase (CTP) | ctp c9h12n3o14p3 + ump c9h11n2o9p ⇌ udp c9h11n2o12p2 + cdp c9h12n3o11p2 | cytosol | - | Cmpk1 | -
ribonucleoside-diphosphate reductase (CDP) | reduced thioredoxin + cdp c9h12n3o11p2 → h2o + oxidized thioredoxin + dcdp c9h12n3o10p2 | cytosol | 1.17.4.1 | Rrm1 and (Rrm2b or Rrm2) | -
cytidylate kinase (dCMP) | atp c10h12n5o13p3 + dcmp c9h12n3o7p ⇌ adp c10h12n5o10p2 + dcdp c9h12n3o10p2 | cytosol | 2.7.4.13, 2.7.4.14, 2.7.4.25 | Cmpk1 or Ak9 or Ak7 or Ak8 | -
cytidylate kinase (dCMP)(GTP) | gtp c10h12n5o14p3 + dcmp c9h12n3o7p ⇌ gdp c10h12n5o11p2 + dcdp c9h12n3o10p2 | cytosol | - | Cmpk1 or Ak5 or Ak7 or Ak8 | -
nucleoside-diphosphatase (dCDP) | h2o + dcdp c9h12n3o10p2 → H+ + phosphate + dcmp c9h12n3o7p | cytosol | 3.6.1.12, 3.6.1.6 | Dctpp1 | -
2-deoxynucleoside 5-phosphate N-hydrolase | 2 h2o + dcmp c9h12n3o7p → d-ribitol 5-phosphate + cytosine | cytosol | - | Dnph1 | -
nucleoside-diphosphate kinase (ATP:dCDP) | atp c10h12n5o13p3 + dcdp c9h12n3o10p2 ⇌ adp c10h12n5o10p2 + dctp c9h12n3o13p3 | cytosol | 2.7.4.6 | LOC100765627 or Nme7 or Nme3 or Ak9 | -
dCTP diphosphatase | h2o + dctp c9h12n3o13p3 → H+ + diphosphate + dcmp c9h12n3o7p | cytosol | - | Dctpp1 | -
UMP kinase (dCTP) | ump c9h11n2o9p + dctp c9h12n3o13p3 ⇌ udp c9h11n2o12p2 + dcdp c9h12n3o10p2 | cytosol | - | Cmpk1 | -
ribonucleoside-diphosphate reductase (UDP) | reduced thioredoxin + udp c9h11n2o12p2 → h2o + oxidized thioredoxin + dudp c9h11n2o11p2 | cytosol | 1.17.4.1 | Rrm1 and (Rrm2b or Rrm2) | -
thioredoxin reductase (NADPH) | H+ + NADPH + oxidized thioredoxin → NADP+ + reduced thioredoxin | cytosol | 1.6.4.5, 1.8.1.9 | Txnrd1 or Txnrd3 | -
ribonucleoside-diphosphate reductase (ADP) | adp c10h12n5o10p2 + reduced thioredoxin → h2o + oxidized thioredoxin + dadp c10h12n5o9p2 | cytosol | 1.17.4.1 | Rrm1 and (Rrm2b or Rrm2) | -
ribonucleoside-diphosphate reductase (GDP) | reduced thioredoxin + gdp c10h12n5o11p2 → h2o + oxidized thioredoxin + dgdp c10h12n5o10p2 | cytosol | 1.17.4.1 | Rrm1 and (Rrm2b or Rrm2) | -
deoxyguanylate kinase (dGMP:ATP) | atp c10h12n5o13p3 + dgmp c10h12n5o7p ⇌ adp c10h12n5o10p2 + dgdp c10h12n5o10p2 | cytosol | 2.7.4.12, 2.7.4.13, 2.7.4.8 | Guk1 | -
Nucleoside-diphosphate kinase (ATP:dGDP) | atp c10h12n5o13p3 + dgdp c10h12n5o10p2 ⇌ adp c10h12n5o10p2 + dgtp c10h12n5o13p3 | cytosol | 2.7.4.6 | LOC100765627 or Nme7 or Nme3 or Ak9 | -
UMP kinase (dGTP) | dgtp c10h12n5o13p3 + ump c9h11n2o9p ⇌ udp c9h11n2o12p2 + dgdp c10h12n5o10p2 | cytosol | - | Cmpk1 | -
UMP kinase (UTP) | Uridine 5'-triphosphate + ump c9h11n2o9p ⇌ 2 udp c9h11n2o12p2 | cytosol | - | Cmpk1 | -
UMP kinase (GTP) | gtp c10h12n5o14p3 + ump c9h11n2o9p ⇌ gdp c10h12n5o11p2 + udp c9h11n2o12p2 | cytosol | - | Cmpk1 | -
cytidine kinase (GTP) | gtp c10h12n5o14p3 + cytidine → H+ + gdp c10h12n5o11p2 + cmp c9h12n3o8p | cytosol | 2.7.1.213, 2.7.1.48 | Uck1 or Uck2 | -
cytidine kinase (ATP), mitochondrial | atp c10h12n5o13p3 + cytidine → H+ + adp c10h12n5o10p2 + cmp c9h12n3o8p | mitochondrion | 2.7.1.213, 2.7.1.48 | - | -
cytidylate kinase (CMP),mitochondrial | atp c10h12n5o13p3 + cmp c9h12n3o8p ⇌ adp c10h12n5o10p2 + cdp c9h12n3o11p2 | mitochondrion | 2.7.4.14, 2.7.4.25 | Cmpk2 | -
nucleoside-diphosphate kinase (ATP:CDP), mitochondrial | atp c10h12n5o13p3 + cdp c9h12n3o11p2 ⇌ adp c10h12n5o10p2 + ctp c9h12n3o14p3 | mitochondrion | 2.7.4.6 | Nme6 or Nme4 or Nme3 | -
cytidylate kinase (CMP),nuclear | atp c10h12n5o13p3 + cmp c9h12n3o8p ⇌ adp c10h12n5o10p2 + cdp c9h12n3o11p2 | nucleus | 2.7.4.14, 2.7.4.25 | Cmpk1 or Ak9 or Ak7 or Ak8 | -
cytidylate kinase (CMP,dGTP),nuclear | dgtp c10h12n5o13p3 + cmp c9h12n3o8p ⇌ cdp c9h12n3o11p2 + dgdp c10h12n5o10p2 | nucleus | - | Cmpk1 | -
cytidylate kinase (CMP),nuclear | gtp c10h12n5o14p3 + cmp c9h12n3o8p ⇌ cdp c9h12n3o11p2 + gdp c10h12n5o11p2 | nucleus | - | Cmpk1 or Ak9 or Ak5 or Ak8 | -
cytidylate kinase (dCMP,CTP),nuclear | ctp c9h12n3o14p3 + dcmp c9h12n3o7p ⇌ cdp c9h12n3o11p2 + dcdp c9h12n3o10p2 | nucleus | - | Cmpk1 | -
cytidylate kinase (CMP,CTP),nuclear | ctp c9h12n3o14p3 + cmp c9h12n3o8p ⇌ 2 cdp c9h12n3o11p2 | nucleus | - | Cmpk1 | -
cytidylate kinase (CMP,UTP),nuclear | Uridine 5'-triphosphate + cmp c9h12n3o8p ⇌ cdp c9h12n3o11p2 + udp c9h11n2o12p2 | nucleus | - | Cmpk1 | -
cytidylate kinase (CMP,dATP),nuclear | datp c10h12n5o12p3 + cmp c9h12n3o8p ⇌ cdp c9h12n3o11p2 + dadp c10h12n5o9p2 | nucleus | - | Cmpk1 | -
cytidylate kinase (CMP,dCTP),nuclear | dctp c9h12n3o13p3 + cmp c9h12n3o8p ⇌ cdp c9h12n3o11p2 + dcdp c9h12n3o10p2 | nucleus | - | Cmpk1 | -
nucleoside-diphosphate kinase (ATP:CDP),nuclear | atp c10h12n5o13p3 + cdp c9h12n3o11p2 ⇌ adp c10h12n5o10p2 + ctp c9h12n3o14p3 | nucleus | 2.7.4.6 | LOC100765914 or Ak9 | -
UMP kinase (CTP),nuclear | ctp c9h12n3o14p3 + ump c9h11n2o9p ⇌ cdp c9h12n3o11p2 + udp c9h11n2o12p2 | nucleus | - | Cmpk1 | -
cytidylate kinase (dCMP,CTP),nuclear | Uridine 5'-triphosphate + dcmp c9h12n3o7p ⇌ dcdp c9h12n3o10p2 + udp c9h11n2o12p2 | nucleus | - | Cmpk1 | -
cytidylate kinase (dCMP,dGTP),nuclear | dgtp c10h12n5o13p3 + dcmp c9h12n3o7p ⇌ dgdp c10h12n5o10p2 + dcdp c9h12n3o10p2 | nucleus | - | Cmpk1 | -
cytidylate kinase (dCMP,dCTP),nuclear | dctp c9h12n3o13p3 + dcmp c9h12n3o7p ⇌ 2 dcdp c9h12n3o10p2 | nucleus | - | Cmpk1 | -
cytidylate kinase (dCMP,dATP),nuclear | datp c10h12n5o12p3 + dcmp c9h12n3o7p ⇌ dcdp c9h12n3o10p2 + dadp c10h12n5o9p2 | nucleus | - | Cmpk1 | -
nucleoside-diphosphate kinase (ATP:dADP), nuclear | atp c10h12n5o13p3 + dadp c10h12n5o9p2 ⇌ datp c10h12n5o12p3 + adp c10h12n5o10p2 | nucleus | 2.7.4.6 | LOC100765914 or Ak9 | -
UMP kinase (dATP),nuclear | datp c10h12n5o12p3 + ump c9h11n2o9p ⇌ dadp c10h12n5o9p2 + udp c9h11n2o12p2 | nucleus | - | Cmpk1 | -
Deoxycytidine kinase, nuclear (UTP) | deoxycytidine + Uridine 5'-triphosphate ⇌ H+ + dcmp c9h12n3o7p + udp c9h11n2o12p2 | nucleus | 2.7.1.74 | Dck | -
cytidylate kinase (dCMP),nuclear | atp c10h12n5o13p3 + dcmp c9h12n3o7p ⇌ adp c10h12n5o10p2 + dcdp c9h12n3o10p2 | nucleus | 2.7.4.13, 2.7.4.14, 2.7.4.25 | Cmpk1 or Ak9 or Ak7 or Ak8 | -
cytidylate kinase (dCMP,GTP),nuclear | gtp c10h12n5o14p3 + dcmp c9h12n3o7p ⇌ dcdp c9h12n3o10p2 + gdp c10h12n5o11p2 | nucleus | - | Cmpk1 or Ak5 or Ak8 | -
nucleoside-diphosphate kinase (ATP:dCDP), nuclear | atp c10h12n5o13p3 + dcdp c9h12n3o10p2 ⇌ dctp c9h12n3o13p3 + adp c10h12n5o10p2 | nucleus | 2.7.4.6 | LOC100765914 or Ak9 | -
dCTP diphosphatase, nuclear | dctp c9h12n3o13p3 + h2o → H+ + diphosphate + dcmp c9h12n3o7p | nucleus | 3.6.1.12, 3.6.1.65, 3.6.1.9 | Dctpp1 | -
Deoxycytidine kinase, nuclear (ATP) | atp c10h12n5o13p3 + deoxycytidine ⇌ H+ + adp c10h12n5o10p2 + dcmp c9h12n3o7p | nucleus | 2.7.1.145, 2.7.1.213, 2.7.1.74 | Dck | -
UMP kinase (dCTP),nuclear | dctp c9h12n3o13p3 + ump c9h11n2o9p ⇌ dcdp c9h12n3o10p2 + udp c9h11n2o12p2 | nucleus | - | Cmpk1 | -
nucleoside-diphosphate kinase (ATP:UDP), nuclear | atp c10h12n5o13p3 + udp c9h11n2o12p2 ⇌ adp c10h12n5o10p2 + Uridine 5'-triphosphate | nucleus | 2.7.4.6 | LOC100765914 or Ak9 | -
UMP kinase (UTP),nuclear | ump c9h11n2o9p + Uridine 5'-triphosphate ⇌ 2 udp c9h11n2o12p2 | nucleus | - | Cmpk1 | -
UMP kinase (GTP),nuclear | gtp c10h12n5o14p3 + ump c9h11n2o9p ⇌ udp c9h11n2o12p2 + gdp c10h12n5o11p2 | nucleus | - | Cmpk1 | -
UMP kinase (dGTP),nuclear | dgtp c10h12n5o13p3 + ump c9h11n2o9p ⇌ dgdp c10h12n5o10p2 + udp c9h11n2o12p2 | nucleus | - | Cmpk1 | -
nucleoside-diphosphate kinase (ATP:dGDP), nuclear | atp c10h12n5o13p3 + dgdp c10h12n5o10p2 ⇌ dgtp c10h12n5o13p3 + adp c10h12n5o10p2 | nucleus | 2.7.4.6 | LOC100765914 or Ak9 | -
UMP kinase, nuclear | atp c10h12n5o13p3 + ump c9h11n2o9p ⇌ adp c10h12n5o10p2 + udp c9h11n2o12p2 | nucleus | 2.7.4.14, 2.7.4.22, 2.7.4.4 | Cmpk1 | -
Deoxyadenosine deaminase, extracellular | H+ + h2o + deoxyadenosine → ammonium + deoxyinosine | extracellular space | 3.5.4.4 | Ada | -
deoxycytidine kinase, mitochondrial | atp c10h12n5o13p3 + deoxycytidine → H+ + adp c10h12n5o10p2 + dcmp c9h12n3o7p | mitochondrion | - | Tk2 | -
cytidylate kinase (dCMP),mitochondrial | atp c10h12n5o13p3 + dcmp c9h12n3o7p ⇌ adp c10h12n5o10p2 + dcdp c9h12n3o10p2 | mitochondrion | 2.7.4.13, 2.7.4.14, 2.7.4.25 | Cmpk2 | -
nucleoside-diphosphate kinase (ATP:dCDP), mitochondrial | atp c10h12n5o13p3 + dcdp c9h12n3o10p2 ⇌ adp c10h12n5o10p2 + dctp c9h12n3o13p3 | mitochondrion | 2.7.4.6 | Nme6 or Nme4 or Nme3 | -
dCTP diphosphatase, mitochondrial | h2o + dctp c9h12n3o13p3 → H+ + diphosphate + dcmp c9h12n3o7p | mitochondrion | 3.6.1.12, 3.6.1.65, 3.6.1.9 | Dctpp1 | -
deoxyguanosine kinase | atp c10h12n5o13p3 + deoxyguanosine → H+ + adp c10h12n5o10p2 + dgmp c10h12n5o7p | mitochondrion | 2.7.1.113, 2.7.1.145, 2.7.1.74 | Dguok | -
deoxyguanylate kinase (dGMP:dATP) (mitochondrial) | datp c10h12n5o12p3 + dgmp c10h12n5o7p ⇌ dadp c10h12n5o9p2 + dgdp c10h12n5o10p2 | mitochondrion | - | - | -
nucleoside-diphosphate kinase (ATP:dADP), mitochondrial | atp c10h12n5o13p3 + dadp c10h12n5o9p2 ⇌ adp c10h12n5o10p2 + datp c10h12n5o12p3 | mitochondrion | 2.7.4.6 | Nme6 or Nme4 or Nme3 | -
nucleoside-diphosphate kinase (ATP:dGDP), mitochondrial | atp c10h12n5o13p3 + dgdp c10h12n5o10p2 ⇌ adp c10h12n5o10p2 + dgtp c10h12n5o13p3 | mitochondrion | 2.7.4.6 | Nme6 or Nme4 or Nme3 | -
deoxyuridine kinase (ATP:Deoxyuridine) | atp c10h12n5o13p3 + deoxyuridine → H+ + adp c10h12n5o10p2 + dump c9h11n2o8p | cytosol | 2.7.1.145, 2.7.1.21 | Tk1 or Tk2 | -
guanosine kinase (mitochondrial) | atp c10h12n5o13p3 + guanosine → H+ + adp c10h12n5o10p2 + gmp(3-) | mitochondrion | 2.7.1.73 | - | -
guanylate kinase (GMP:ATP), mitochondrial | atp c10h12n5o13p3 + gmp(3-) ⇌ adp c10h12n5o10p2 + gdp c10h12n5o11p2 | mitochondrion | 2.7.4.8 | Guk1 | -
guanylate cyclase | gtp c10h12n5o14p3 → diphosphate + 3',5'-cyclic gmp | cytosol | 4.6.1.1, 4.6.1.2 | LOC100750501 or Npr1 or Gucy2d or LOC100755503 or Gucy2c or Npr2 or Npr3 or ((Gucy1a2 or Gucy1a1) and (Gucy1b1 or LOC100752832)) | -
3',5'-cyclic-nucleotide phosphodiesterase | h2o + 3',5'-cyclic gmp → H+ + gmp c10h12n5o8p | cytosol | 3.1.4.17, 3.1.4.35 | Pde1b or Pde2a or Pde10a or Pde5a or LOC100756511 or Pde9a or Pde1a or Pde3a or Pde1c or Pde3b or (((Pde6b and Pde6a) or Pde6c) and Pde6g and Pde6d) | -
Nucleoside-Triphosphate Diphosphatase | h2o + atp c10h12n5o13p3 → H+ + amp c10h12n5o7p + diphosphate | mitochondrion | - | Itpa | -
Exodeoxyribonuclease Iii | h2o + DNA → 0.2 dgmp c10h12n5o7p + 0.3 dtmp c10h13n2o8p + 0.3 damp c10h12n5o6p + 0.2 dcmp c9h12n3o7p | cytosol | - | Rad1 or Rad9a or Trex2 or Trex1 | -
2-deoxynucleoside 5-phosphate N-hydrolase | 2 h2o + dgmp c10h12n5o7p → d-ribitol 5-phosphate + guanine | cytosol | - | Dnph1 | -
5'-nucleotidase (dGMP) | h2o + dgmp c10h12n5o7p → phosphate + deoxyguanosine | cytosol | 3.1.3.5, 3.1.3.89 | Nt5c2 or Nt5c or Nt5c1b or Nt5c1a or Nt5c3a or Nt5e | -
deoxyguanosine kinase | atp c10h12n5o13p3 + deoxyguanosine → H+ + adp c10h12n5o10p2 + dgmp c10h12n5o7p | cytosol | - | Dguok | -
nucleoside-diphosphatase (GDP), Golgi apparatus | gdp c10h12n5o11p2 + h2o → H+ + gmp c10h12n5o8p + phosphate | Golgi apparatus | 3.6.1.42, 3.6.1.5, 3.6.1.6 | Entpd4 | -
nucleoside-diphosphatase (UDP), endoplasmic reticulum | h2o + udp c9h11n2o12p2 → H+ + phosphate + ump c9h11n2o9p | endoplasmic reticulum | 3.1.3.2, 3.6.1.5, 3.6.1.6 | Entpd4 or Cant1 or Entpd5 | -
nucleoside-diphosphatase (UDP), Golgi apparatus | udp c9h11n2o12p2 + h2o → H+ + phosphate + ump c9h11n2o9p | Golgi apparatus | 3.1.3.2, 3.6.1.5, 3.6.1.6 | Entpd4 | -
nucleoside-diphosphatase (UTP), extracellular | h2o + Uridine 5'-triphosphate → H+ + phosphate + udp c9h11n2o12p2 | extracellular space | 3.1.3.2, 3.6.1.15, 3.6.1.39 | Cant1 or Entpd1 or Entpd8 or Entpd3 | -
nucleoside-diphosphatase (UDP), extracellular | h2o + udp c9h11n2o12p2 → H+ + phosphate + ump c9h11n2o9p | extracellular space | 3.1.3.2, 3.6.1.5, 3.6.1.6 | Cant1 or Entpd1 or Entpd8 or Entpd3 | -
nucleoside-diphosphate kinase (ATP:GDP) | atp c10h12n5o13p3 + gdp c10h12n5o11p2 ⇌ adp c10h12n5o10p2 + gtp c10h12n5o14p3 | cytosol | 2.7.4.6 | LOC100765627 or Nme7 or Nme3 or Ak9 | -
nucleoside-diphosphate kinase (ATP:dIDP) | atp c10h12n5o13p3 + didp; 2'-deoxyinosine-5'-diphosphate(3-) ⇌ adp c10h12n5o10p2 + ditp(4-) | cytosol | 2.7.4.6 | LOC100765627 or Nme7 or Nme3 or Ak9 | -
nucleoside-diphosphate kinase (ATP:dIDP), mitochondrial | atp c10h12n5o13p3 + didp; 2'-deoxyinosine-5'-diphosphate(3-) ⇌ adp c10h12n5o10p2 + ditp(4-) | mitochondrion | 2.7.4.6 | Nme6 or Nme4 or Nme3 | -
nucleoside-diphosphate kinase (ATP:dIDP), nuclear | atp c10h12n5o13p3 + didp; 2'-deoxyinosine-5'-diphosphate(3-) ⇌ adp c10h12n5o10p2 + ditp(4-) | nucleus | 2.7.4.6 | LOC100765914 or Ak9 | -
nucleoside-diphosphate kinase (ATP:GDP), mitochondrial | atp c10h12n5o13p3 + gdp c10h12n5o11p2 ⇌ adp c10h12n5o10p2 + gtp c10h12n5o14p3 | mitochondrion | 2.7.4.6 | Nme6 or Nme4 or Nme3 | -
nucleoside-diphosphate kinase (ATP:GDP), nuclear | atp c10h12n5o13p3 + gdp c10h12n5o11p2 ⇌ adp c10h12n5o10p2 + gtp c10h12n5o14p3 | nucleus | 2.7.4.6 | LOC100765914 or Ak9 | -
nucleoside-diphosphate kinase (ATP:UDP), mitochondrial | atp c10h12n5o13p3 + UDP ⇌ adp c10h12n5o10p2 + Uridine 5'-triphosphate | mitochondrion | 2.7.4.6 | Nme6 or Nme4 or Nme3 | -
nucleoside-diphosphate kinase (ATP:dTDP), mitochondrial | atp c10h12n5o13p3 + dtdp c10h13n2o11p2 ⇌ adp c10h12n5o10p2 + dttp c10h13n2o14p3 | mitochondrion | 2.7.4.6 | Nme6 or Nme4 or Nme3 | -
dTTP diphosphatase, mitochondrial | h2o + dttp c10h13n2o14p3 → H+ + diphosphate + dtmp c10h13n2o8p | mitochondrion | 3.6.1.19, 3.6.1.9 | Dctpp1 | -
nucleoside-diphosphate kinase (ATP:dTDP), nuclear | atp c10h12n5o13p3 + dtdp c10h13n2o11p2 ⇌ dttp c10h13n2o14p3 + adp c10h12n5o10p2 | nucleus | 2.7.4.6 | LOC100765914 or Ak9 | -
dTTP diphosphatase, nuclear | dttp c10h13n2o14p3 + h2o → H+ + diphosphate + DTMP | nucleus | 3.6.1.19, 3.6.1.9 | Dctpp1 | -
nucleoside-diphosphate kinase (ATP:dUDP), nuclear | atp c10h12n5o13p3 + dudp c9h11n2o11p2 ⇌ adp c10h12n5o10p2 + dutp c9h11n2o14p3 | nucleus | 2.7.4.6 | LOC100765914 or Ak9 | -
dUTP diphosphatase, nuclear | h2o + dutp c9h11n2o14p3 → H+ + diphosphate + dump c9h11n2o8p | nucleus | 3.6.1.-, 3.6.1.23, 3.6.1.9 | Dut | -
nucleoside-diphosphate kinase (ATP:IDP), mitochondrial | atp c10h12n5o13p3 + idp(3-) ⇌ adp c10h12n5o10p2 + itp(3-) | mitochondrion | 2.7.4.6 | Nme6 or Nme4 or Nme3 | -
nucleoside-diphosphate kinase (ATP:IDP), nuclear | atp c10h12n5o13p3 + idp c10h11n4o11p2 ⇌ adp c10h12n5o10p2 + itp c10h11n4o14p3 | nucleus | 2.7.4.6 | LOC100765914 or Ak9 | -
5'-nucleotidase (UMP), mitochondrial | h2o + ump(2-) → phosphate + uridine | mitochondrion | 3.1.3.5 | Nt5m | -
5'-nucleotidase (AMP) | amp c10h12n5o7p + h2o → phosphate + adenosine | cytosol | 3.1.3.5 | Nt5c2 or Nt5c1b or Nt5c or Nt5c1a or Nt5c3a | -
adenosine kinase | atp c10h12n5o13p3 + adenosine → amp c10h12n5o7p + H+ + adp c10h12n5o10p2 | cytosol | 2.7.1.20, 2.7.1.74 | Adk | -
5'-nucleotidase (AMP), extracellular | h2o + amp c10h12n5o7p → adenosine + phosphate | extracellular space | 3.1.3.5 | Nt5e or Nt5c | -
hypoxanthine dehydrogenase | h2o + NAD+ + hypoxanthine → H+ + NADH + xanthine | cytosol | - | Xdh | -
sulfate adenylyltransferase | atp c10h12n5o13p3 + H+ + sulfate → diphosphate + adenosine 5'-phosphosulfate | cytosol | 2.7.7.4 | Papss2 or LOC100762413 | -
adenylyl-sulfate kinase | atp c10h12n5o13p3 + adenosine 5'-phosphosulfate → H+ + adp c10h12n5o10p2 + 3'-phosphoadenosine 5'-phosphosulfate; (2r,3s,4r,5r)-5-(6-amino-9h-purin-9-yl)-4-hydroxy-2-({[(sulfonatooxy)phosphinato]oxy}methyl)oxolan-3-yl phosphate | cytosol | 2.7.1.25 | Papss2 or LOC100762413 | -
3',5'-bisphosphate nucleotidase (paps) | h2o + 3'-phosphoadenosine 5'-phosphosulfate; (2r,3s,4r,5r)-5-(6-amino-9h-purin-9-yl)-4-hydroxy-2-({[(sulfonatooxy)phosphinato]oxy}methyl)oxolan-3-yl phosphate → phosphate + adenosine 5'-phosphosulfate | cytosol | 3.1.3.7 | Bpnt1 | -
sulfate adenylyltransferase, nuclear | H+ + atp c10h12n5o13p3 + sulfate → diphosphate + 5'-adenylyl sulfate(2-) | nucleus | 2.7.7.4 | LOC100762413 or Papss2 | -
adenylyl-sulfate kinase, nuclear | atp c10h12n5o13p3 + 5'-adenylyl sulfate(2-) → H+ + adp c10h12n5o10p2 + 3'-phosphoadenosine 5'-phosphosulfate; (2r,3s,4r,5r)-5-(6-amino-9h-purin-9-yl)-4-hydroxy-2-({[(sulfonatooxy)phosphinato]oxy}methyl)oxolan-3-yl phosphate | nucleus | 2.7.1.25 | LOC100762413 or Papss2 | -
thymidine kinase (ATP:thymidine) | atp c10h12n5o13p3 + thymidine c10h14n2o5 → H+ + adp c10h12n5o10p2 + dtmp c10h13n2o8p | cytosol | 2.7.1.145, 2.7.1.21 | Tk2 or Tk1 | -
thymidine kinase (ATP:thymidine) | atp c10h12n5o13p3 + thymidine c10h14n2o5 → H+ + adp c10h12n5o10p2 + dtmp c10h13n2o8p | mitochondrion | 2.7.1.145, 2.7.1.21 | Tk2 | -
thioredoxin reductase (NADPH) | H+ + NADPH + oxidized thioredoxin → NADP+ + reduced thioredoxin | mitochondrion | 1.6.4.5, 1.8.1.9 | Txnrd3 or Txnrd2 | -
UDP-D-glucuronate decarboxylase, Golgi apparatus | H+ + udp-d-glucuronate → udp-d-xylose + co2 | Golgi apparatus | 4.1.1.35 | Uxs1 | -
UMP Kinase, mitochondrial | atp c10h12n5o13p3 + ump(2-) ⇌ adp c10h12n5o10p2 + UDP | mitochondrion | 2.7.4.14, 2.7.4.22, 2.7.4.4 | Cmpk2 | -
deoxyuridine kinase (ATP:Deoxyuridine), mitochondrial | atp c10h12n5o13p3 + deoxyuridine → H+ + adp c10h12n5o10p2 + dump c9h11n2o8p | mitochondrion | 2.7.1.145, 2.7.1.21 | Tk2 | -
5'-nucleotidase (dUMP),mitochondrial | h2o + dump c9h11n2o8p → phosphate + deoxyuridine | mitochondrion | 3.1.3.5, 3.1.3.89 | Nt5m | -
uridylate kinase (dUMP), mitochondrial | atp c10h12n5o13p3 + dump c9h11n2o8p ⇌ adp c10h12n5o10p2 + dudp c9h11n2o11p2 | mitochondrion | 2.7.4.13, 2.7.4.4, 2.7.4.9 | Cmpk2 or Dtymk | -
nucleoside-diphosphate kinase (ATP:dUDP), mitochondrial | atp c10h12n5o13p3 + dudp c9h11n2o11p2 ⇌ adp c10h12n5o10p2 + dutp c9h11n2o14p3 | mitochondrion | 2.7.4.6 | Nme6 or Nme4 or Nme3 | -
dUTP diphosphatase | h2o + dutp c9h11n2o14p3 → H+ + diphosphate + dump c9h11n2o8p | mitochondrion | 3.6.1.-, 3.6.1.23, 3.6.1.9 | Dut or Itpa | -
nucleoside-diphosphate kinase (ATP:IDP) | atp c10h12n5o13p3 + idp c10h11n4o11p2 ⇌ adp c10h12n5o10p2 + itp c10h11n4o14p3 | cytosol | 2.7.4.6 | LOC100765627 or Nme7 or Nme3 or Ak9 | -
uridine kinase (ITP:Uridine) | itp c10h11n4o14p3 + uridine → H+ + idp c10h11n4o11p2 + ump c9h11n2o9p | cytosol | 2.7.1.48 | Uck1 or Uck2 | -